One subsystem of PlantCoreMetabolism v1.3.0 (Toepfer-Lab/cobramod), a genome-scale metabolic model of an organism or community that the file does not name: 7 reactions.

- H+ + NADPH + 2 CPD-318 -> NADP + 2 L-Ascorbate in the plastid. RXN-3522:NIL (EC 1.6.5.4), no gene assigned.
- 2 L-Ascorbate + HYDROGEN-PEROXIDE -> 2 H2O + 2 CPD-318 in the plastid. RXN-3521:NIL (EC 1.11.1.11), no gene assigned.
- 2 CPD-318 -> L-DEHYDRO-ASCORBATE + L-Ascorbate in the plastid. RXN-3523:NIL, no gene assigned.
- L-DEHYDRO-ASCORBATE + 2 GSH -> 0.91 OXIDIZED-GLUTATHIONE + 0.09 H+ + L-Ascorbate + 0.09 OXIDIZED-GLUTATHIONE in the plastid. 1.8.5.1-RXN:Glutathione dehydrogenase (ascorbate), no gene assigned.
- 0.91 OXIDIZED-GLUTATHIONE + 0.09 OXIDIZED-GLUTATHIONE + 1.09 H+ + NADPH -> NADP + 2 GSH in the plastid. GLUTATHIONE-REDUCT-NADPH-RXN:Glutathione reductase (NADPH) (EC 1.8.1.7), no gene assigned.
- 2 GSH + L-DEHYDRO-ASCORBATE -> 0.09 H+ + 0.91 OXIDIZED-GLUTATHIONE + 0.09 OXIDIZED-GLUTATHIONE + L-Ascorbate in the mitochondrion. 1.8.5.1-RXN:Glutathione dehydrogenase (ascorbate), no gene assigned.
- 1.09 H+ + 0.09 OXIDIZED-GLUTATHIONE + 0.91 OXIDIZED-GLUTATHIONE + NADPH -> NADP + 2 GSH in the mitochondrion. GLUTATHIONE-REDUCT-NADPH-RXN:Glutathione reductase (NADPH) (EC 1.8.1.7), no gene assigned.

Subsystem: ascorbateglutathionecycle